One subsystem of AGORA 1.03 Dorea formicigenerans ATCC 27755, a genome-scale metabolic model of Dorea formicigenerans ATCC 27755: 175 reactions and 21 genes (part 2 of 2).

reaction | equation | compartment | EC | gene rule | PMID
anteisoheptadecanoyl-UDP-glucosyltransferase (diglucosyl) | Monoglucosyl-1,2 dianteisoheptadecanoylglycerol + UDPglucose ⇌ Diglucosyl-1,2 dianteisoheptadecanoylglycerol + proton + UDP | cytosol | - | unknown gene | -
anteisoheptadecanoyl-Diacylglycerol kinase | 1,2-Dianteisoheptadecanoyl-sn-glycerol + ATP → ADP + proton + 1,2-dianteisoheptadecanoyl-sn-glycerol 3-phosphate (14-methyl-hexadecanoyl, anteiso-C17) | cytosol | - | g.1356.peg.1461 | -
isotetradecanoyl-glycerol-3-phosphate O-acyltransferase | Glycerol 3-phosphate + proton + fa1coa,Iso-C14:0 CoA Isotetradecanoyl-CoA → 1-isotetradecanoyl-sn-glycerol 3-phosphate (12-methyl-tridecanoyl, iso-C14) + Coenzyme A | cytosol | - | g.1356.peg.2582 and g.1356.peg.494 | -
isotetradecanoyl-1-acylglycerol-3-phosphate O-acyltransferase | 1-isotetradecanoyl-sn-glycerol 3-phosphate (12-methyl-tridecanoyl, iso-C14) + fa1coa,Iso-C14:0 CoA Isotetradecanoyl-CoA → Coenzyme A + proton + 1,2-diisotetradecanoyl-sn-glycerol 3-phosphate (12-methyl-tridecanoyl, iso-C14) | cytosol | - | g.1356.peg.10 or g.1356.peg.1081 | -
isotetradecanoyl-phosphatidate cytidylyltransferase | CTP + proton + 1,2-diisotetradecanoyl-sn-glycerol 3-phosphate (12-methyl-tridecanoyl, iso-C14) → CDP-1,2-diisotetradecanoylglycerol (12-methyl-tridecanoyl, iso-C14) + Diphosphate | cytosol | - | g.1356.peg.2249 | -
isotetradecanoyl-CDPdiacylglycerolsn-glycerol-3-phosphate 3-phosphatidyltransferase | CDP-1,2-diisotetradecanoylglycerol (12-methyl-tridecanoyl, iso-C14) + Glycerol 3-phosphate → CMP + proton + Phosphatidylglycerophosphate (12-methyltridecanoyl, iso-C14) | cytosol | - | g.1356.peg.1274 or g.1356.peg.2538 | -
isotetradecanoyl-CDPdiacylglycerol-serine O-phosphatidyltransferase | CDP-1,2-diisotetradecanoylglycerol (12-methyl-tridecanoyl, iso-C14) + L-serine → CMP + proton + Phosphatidylserine (12-methyl-tridecanoyl, iso-C14) | cytosol | - | g.1356.peg.1503 | -
isotetradecanoyl-phosphatidylserine decarboxylase | proton + Phosphatidylserine (12-methyl-tridecanoyl, iso-C14) → carbon dioxide + Phosphatidylethanolamine (12-methyl-tridecanoyl, iso-C14) | cytosol | - | g.1356.peg.1423 | -
isopentadecanoyl-glycerol-3-phosphate O-acyltransferase | Glycerol 3-phosphate + proton + fa3coa,Iso-C15:0 CoA Isopentadecanoyl-CoA → 1-isopentadecanoyl-sn-glycerol 3-phosphate (13-methyl-tetradecanoyl, iso-C15) + Coenzyme A | cytosol | - | g.1356.peg.494 and g.1356.peg.2582 | -
isopentadecanoyl-1-acylglycerol-3-phosphate O-acyltransferase | 1-isopentadecanoyl-sn-glycerol 3-phosphate (13-methyl-tetradecanoyl, iso-C15) + fa3coa,Iso-C15:0 CoA Isopentadecanoyl-CoA → Coenzyme A + proton + 1,2-diisopentadecanoyl-sn-glycerol 3-phosphate (13-methyl-tetradecanoyl, iso-C15) | cytosol | - | g.1356.peg.1081 or g.1356.peg.10 | -
isopentadecanoyl-phosphatidate cytidylyltransferase | CTP + proton + 1,2-diisopentadecanoyl-sn-glycerol 3-phosphate (13-methyl-tetradecanoyl, iso-C15) → CDP-1,2-diisopentadecanoylglycerol (13-methyl-tetradecanoyl, iso-C15) + Diphosphate | cytosol | - | g.1356.peg.2249 | -
isopentadecanoyl-CDPdiacylglycerolsn-glycerol-3-phosphate 3-phosphatidyltransferase | CDP-1,2-diisopentadecanoylglycerol (13-methyl-tetradecanoyl, iso-C15) + Glycerol 3-phosphate → CMP + proton + Phosphatidylglycerophosphate (13-methyltetradecanoyl, iso-C15) | cytosol | - | g.1356.peg.1274 or g.1356.peg.2538 | -
isopentadecanoyl-CDPdiacylglycerol-serine O-phosphatidyltransferase | CDP-1,2-diisopentadecanoylglycerol (13-methyl-tetradecanoyl, iso-C15) + L-serine → CMP + proton + Phosphatidylserine (13-methyl-tetradecanoyl, iso-C15) | cytosol | - | g.1356.peg.1503 | -
isopentadecanoyl-phosphatidylserine decarboxylase | proton + Phosphatidylserine (13-methyl-tetradecanoyl, iso-C15) → carbon dioxide + Phosphatidylethanolamine (13-methyl-tetradecanoyl, iso-C15) | cytosol | - | g.1356.peg.1423 | -
isohexadecanoyl-glycerol-3-phosphate O-acyltransferase | Glycerol 3-phosphate + proton + fa6coa,Iso-C16:0 CoA Isohexadecanoyl-CoA → 1-isohexadecanoyl-sn-glycerol 3-phosphate (14-methyl-pentadecanoyl, iso-C16) + Coenzyme A | cytosol | - | g.1356.peg.2582 and g.1356.peg.494 | -
isohexadecanoyl-1-acylglycerol-3-phosphate O-acyltransferase | 1-isohexadecanoyl-sn-glycerol 3-phosphate (14-methyl-pentadecanoyl, iso-C16) + fa6coa,Iso-C16:0 CoA Isohexadecanoyl-CoA → Coenzyme A + proton + 1,2-diisohexadecanoyl-sn-glycerol 3-phosphate (14-methyl-pentadecanoyl, iso-C16) | cytosol | - | g.1356.peg.10 or g.1356.peg.1081 | -
isohexadecanoyl-phosphatidate cytidylyltransferase | CTP + proton + 1,2-diisohexadecanoyl-sn-glycerol 3-phosphate (14-methyl-pentadecanoyl, iso-C16) → CDP-1,2-diisohexadecanoylglycerol (14-methyl-pentadecanoyl, iso-C16) + Diphosphate | cytosol | - | g.1356.peg.2249 | -
isohexadecanoyl-CDPdiacylglycerolsn-glycerol-3-phosphate 3-phosphatidyltransferase | CDP-1,2-diisohexadecanoylglycerol (14-methyl-pentadecanoyl, iso-C16) + Glycerol 3-phosphate → CMP + proton + Phosphatidylglycerophosphate (14-methylpentadecanoyl, iso-C16) | cytosol | - | g.1356.peg.1274 or g.1356.peg.2538 | -
isohexadecanoyl-CDPdiacylglycerol-serine O-phosphatidyltransferase | CDP-1,2-diisohexadecanoylglycerol (14-methyl-pentadecanoyl, iso-C16) + L-serine → CMP + proton + Phosphatidylserine (14-methyl-pentadecanoyl, iso-C16) | cytosol | - | g.1356.peg.1503 | -
isohexadecanoyl-phosphatidylserine decarboxylase | proton + Phosphatidylserine (14-methyl-pentadecanoyl, iso-C16) → carbon dioxide + Phosphatidylethanolamine (14-methyl-pentadecanoyl, iso-C16) | cytosol | - | g.1356.peg.1423 | -
isoheptadecanoyl-glycerol-3-phosphate O-acyltransferase | Glycerol 3-phosphate + fa11coa, Iso-C17:0 CoA Isoheptadecanoyl-CoA → 1-isoheptadecanoyl-sn-glycerol 3-phosphate (15-methyl-hexadecanoyl, iso-C17) + Coenzyme A | cytosol | - | g.1356.peg.2582 and g.1356.peg.494 | -
isoheptadecanoyl-1-acylglycerol-3-phosphate O-acyltransferase | 1-isoheptadecanoyl-sn-glycerol 3-phosphate (15-methyl-hexadecanoyl, iso-C17) + fa11coa, Iso-C17:0 CoA Isoheptadecanoyl-CoA → Coenzyme A + 1,2-diisoheptadecanoyl-sn-glycerol 3-phosphate (15-methyl-hexadecanoyl, iso-C17) | cytosol | - | g.1356.peg.1081 or g.1356.peg.10 | -
isoheptadecanoyl-phosphatidate cytidylyltransferase | CTP + proton + 1,2-diisoheptadecanoyl-sn-glycerol 3-phosphate (15-methyl-hexadecanoyl, iso-C17) → CDP-1,2-diisoheptadecanoylglycerol (15-methyl-hexadecanoyl, iso-C17) + Diphosphate | cytosol | - | g.1356.peg.2249 | -
isoheptadecanoyl-CDPdiacylglycerolsn-glycerol-3-phosphate 3-phosphatidyltransferase | CDP-1,2-diisoheptadecanoylglycerol (15-methyl-hexadecanoyl, iso-C17) + Glycerol 3-phosphate → CMP + proton + Phosphatidylglycerophosphate (15-methyl-hexadecanoyl, iso-C17) | cytosol | - | g.1356.peg.2538 or g.1356.peg.1274 | -
isoheptadecanoyl-Phosphatidylglycerophosphate phosphohydrolase | Water + Phosphatidylglycerophosphate (15-methyl-hexadecanoyl, iso-C17) → Phosphatidylglycerol (15-methyl-hexadecanoyl, iso-C17) + hydrogenphosphate | cytosol | - | unknown gene | -
isoheptadecanoyl-CDPdiacylglycerol-serine O-phosphatidyltransferase | CDP-1,2-diisoheptadecanoylglycerol (15-methyl-hexadecanoyl, iso-C17) + L-serine → CMP + proton + Phosphatidylserine (15-methyl-hexadecanoyl, iso-C17) | cytosol | - | g.1356.peg.1503 | -
isoheptadecanoyl-phosphatidylserine decarboxylase | proton + Phosphatidylserine (15-methyl-hexadecanoyl, iso-C17) → carbon dioxide + Phosphatidylethanolamine (15-methyl-hexadecanoyl, iso-C17) | cytosol | - | g.1356.peg.1423 | -
isoheptadecanoyl-phosphatidic acid phosphatase | Water + 1,2-diisoheptadecanoyl-sn-glycerol 3-phosphate (15-methyl-hexadecanoyl, iso-C17) → 1,2-Diisoheptadecanoyl-sn-glycerol + hydrogenphosphate | cytosol | - | - | -
isoheptadecanoyl-Diacylglycerol kinase | 1,2-Diisoheptadecanoyl-sn-glycerol + ATP → ADP + proton + 1,2-diisoheptadecanoyl-sn-glycerol 3-phosphate (15-methyl-hexadecanoyl, iso-C17) | cytosol | - | g.1356.peg.1461 | -
glycerol-3-phosphate cytidylyltransferase | CTP + Glycerol 3-phosphate + proton → CDPglycerol + Diphosphate | cytosol | 2.7.7.39 | unknown gene | -
Glycerol-3-Phosphate Dehydrogenase (NAD) | Glycerol 3-phosphate + Nicotinamide adenine dinucleotide ⇌ Dihydroxyacetone phosphate + proton + Nicotinamide adenine dinucleotide - reduced | cytosol | 1.1.1.8, 1.1.1.94 | g.1356.peg.2862 or g.1356.peg.2862 | -
glycerol-3-phosphate dehydrogenase (NADP) | Glycerol 3-phosphate + Nicotinamide adenine dinucleotide phosphate ⇌ Dihydroxyacetone phosphate + proton + Nicotinamide adenine dinucleotide phosphate - reduced | cytosol | 1.1.1.94 | g.1356.peg.2862 or g.1356.peg.2862 | -
glycerol 3 phosphate dehydrogenase FAD irreversible | Flavin adenine dinucleotide oxidized + Glycerol 3-phosphate → Dihydroxyacetone phosphate + Flavin adenine dinucleotide reduced | cytosol | - | g.1356.peg.1134 | -
Phosphatidylserine syntase (n-C18:0) | CDP-1,2-dioctadecanoylglycerol + L-serine → CMP + proton + phosphatidylserine (dioctadecanoyl, n-C18:0) | cytosol | 2.7.8.8 | g.1356.peg.1503 | -
Phosphatidylserine decarboxylase (n-C18:0) | proton + phosphatidylserine (dioctadecanoyl, n-C18:0) → carbon dioxide + phosphatidylethanolamine (dioctadecanoyl, n-C18:0) | cytosol | 4.1.1.65 | g.1356.peg.1423 | -
diacylglycerol kinase (n-C12:0) | 1,2-Diacyl-sn-glycerol (didodecanoyl, n-C12:0) + ATP → ADP + proton + 1,2-didodecanoyl-sn-glycerol 3-phosphate | cytosol | - | g.1356.peg.1461 | -
diacylglycerol kinase (n-C14:0) | 1,2-Diacyl-sn-glycerol (ditetradecanoyl, n-C14:0) + ATP → ADP + proton + 1,2-ditetradecanoyl-sn-glycerol 3-phosphate | cytosol | - | g.1356.peg.1461 | -
diacylglycerol kinase (n-C14:1) | 1,2-Diacyl-sn-glycerol (ditetradec-7-enoyl, n-C14:1) + ATP → ADP + proton + 1,2-ditetradec-7-enoyl-sn-glycerol 3-phosphate | cytosol | - | g.1356.peg.1461 | -
diacylglycerol kinase (n-C16:0) | 1,2-Diacyl-sn-glycerol (dihexadecanoyl, n-C16:0) + ATP → ADP + proton + 1,2-dihexadecanoyl-sn-glycerol 3-phosphate | cytosol | 2.7.1.107 | g.1356.peg.1461 | -
diacylglycerol kinase (n-C16:1) | 1,2-Diacyl-sn-glycerol (dihexadec-9-enoyl, n-C16:1) + ATP → ADP + proton + 1,2-dihexadec-9-enoyl-sn-glycerol 3-phosphate | cytosol | - | g.1356.peg.1461 | -
diacylglycerol kinase (n-C18:1) | 1,2-Diacyl-sn-glycerol (dioctadec-11-enoyl, n-C18:1) + ATP → ADP + proton + 1,2-dioctadec-11-enoyl-sn-glycerol 3-phosphate | cytosol | - | g.1356.peg.1461 | -
dihydroxyacetone kinase | ATP + glycerone → ADP + Dihydroxyacetone phosphate + proton | cytosol | 2.7.1.29 | g.1356.peg.2140 | -
Glycerophosphodiester Phosphodiesterase (Glycerophosphocholine) | sn-Glycero-3-phosphocholine + Water → Choline + Glycerol 3-phosphate + proton | cytosol | 3.1.4.2, 3.1.4.46 | g.1356.peg.7 | -
anteisopentadecanoyl-Diacylglycerol kinase | 1,2-Dianteisopentadecanoyl-sn-glycerol + ATP → ADP + proton + 1,2-dianteisopentadecanoyl-sn-glycerol 3-phosphate (12-methyl-tetradecanoyl, anteiso-C15) | cytosol | - | g.1356.peg.1461 | -
isohexadecanoyl-Diacylglycerol kinase | 1,2-Diisohexadecanoyl-sn-glycerol + ATP → ADP + proton + 1,2-diisohexadecanoyl-sn-glycerol 3-phosphate (14-methyl-pentadecanoyl, iso-C16) | cytosol | - | g.1356.peg.1461 | -
isopentadecanoyl-Diacylglycerol kinase | 1,2-Diisopentadecanoyl-sn-glycerol + ATP → ADP + proton + 1,2-diisopentadecanoyl-sn-glycerol 3-phosphate (13-methyl-tetradecanoyl, iso-C15) | cytosol | - | g.1356.peg.1461 | -
isotetradecanoyl-Diacylglycerol kinase | 1,2-Diisotetradecanoyl-sn-glycerol + ATP → ADP + proton + 1,2-diisotetradecanoyl-sn-glycerol 3-phosphate (12-methyl-tridecanoyl, iso-C14) | cytosol | - | g.1356.peg.1461 | -
Lysophospholipase L1 (2-acylglycerophosphoethanolamine, n-C12:0) | 1-Acyl-sn-glycero-3-phosphoethanolamine (n-C12:0) + Water → laurate + sn-Glycero-3-phosphoethanolamine + proton | cytosol | - | g.1356.peg.2579 or g.1356.peg.1613 | -
Glycerophosphodiester phosphodiesterase (Glycerophosphoethanolamine) | sn-Glycero-3-phosphoethanolamine + Water → Ethanolamine + Glycerol 3-phosphate + proton | cytosol | 3.1.4.2, 3.1.4.46 | g.1356.peg.7 | -
Lysophospholipase L1 (2-acylglycerophosphoethanolamine, n-C14:0) | 1-Acyl-sn-glycero-3-phosphoethanolamine (n-C14:0) + Water → sn-Glycero-3-phosphoethanolamine + proton + tetradecanoate (n-C14:0) | cytosol | - | g.1356.peg.1613 or g.1356.peg.2579 | -
Lysophospholipase L1 (2-acylglycerophosphoethanolamine, n-C14:1) | 1-Acyl-sn-glycero-3-phosphoethanolamine (n-C14:1) + Water → sn-Glycero-3-phosphoethanolamine + proton + tetradecenoate (n-C14:1) | cytosol | - | g.1356.peg.1613 or g.1356.peg.2579 | -
Lysophospholipase L1 (2-acylglycerophosphoethanolamine, n-C16:0) | 1-Acyl-sn-glycero-3-phosphoethanolamine (n-C16:0) + Water → sn-Glycero-3-phosphoethanolamine + proton + Hexadecanoate (n-C16:0) | cytosol | - | g.1356.peg.2579 or g.1356.peg.1613 | -
Lysophospholipase L1 (2-acylglycerophosphoethanolamine, n-C16:1) | 1-Acyl-sn-glycero-3-phosphoethanolamine (n-C16:1) + Water → sn-Glycero-3-phosphoethanolamine + proton + Hexadecenoate (n-C16:1) | cytosol | - | g.1356.peg.1613 or g.1356.peg.2579 | -
Lysophospholipase L1 (2-acylglycerophosphoethanolamine, n-C18:0) | 1-Acyl-sn-glycero-3-phosphoethanolamine (n-C18:0) + Water → sn-Glycero-3-phosphoethanolamine + proton + octadecanoate (n-C18:0) | cytosol | - | g.1356.peg.2579 or g.1356.peg.1613 | -
Lysophospholipase L1 (2-acylglycerophosphoethanolamine, n-C18:1) | 1-Acyl-sn-glycero-3-phosphoethanolamine (n-C18:1) + Water → sn-Glycero-3-phosphoethanolamine + proton + octadecenoate (n-C18:1) | cytosol | - | g.1356.peg.2579 or g.1356.peg.1613 | -
Lysophospholipase L1 (2-acylglycerophosphoglycerol, n-C12:0) | 1-Acyl-sn-glycero-3-phosphoglycerol (n-C12:0) + Water → laurate + Glycerophosphoglycerol + proton | cytosol | - | g.1356.peg.1613 or g.1356.peg.2579 | -
Glycerophosphodiester phosphodiesterase (Glycerophosphoglycerol) | Glycerophosphoglycerol + Water → Glycerol 3-phosphate + Glycerol + proton | cytosol | 3.1.4.46 | g.1356.peg.7 | -
Lysophospholipase L1 (2-acylglycerophosphoglycerol, n-C14:0) | 1-Acyl-sn-glycero-3-phosphoglycerol (n-C14:0) + Water → Glycerophosphoglycerol + proton + tetradecanoate (n-C14:0) | cytosol | - | g.1356.peg.1613 or g.1356.peg.2579 | -
Lysophospholipase L1 (2-acylglycerophosphoglycerol, n-C14:1) | 1-Acyl-sn-glycero-3-phosphoglycerol (n-C14:1) + Water → Glycerophosphoglycerol + proton + tetradecenoate (n-C14:1) | cytosol | - | g.1356.peg.2579 or g.1356.peg.1613 | -
Lysophospholipase L1 (2-acylglycerophosphoglycerol, n-C16:0) | 1-Acyl-sn-glycero-3-phosphoglycerol (n-C16:0) + Water → Glycerophosphoglycerol + proton + Hexadecanoate (n-C16:0) | cytosol | - | g.1356.peg.2579 or g.1356.peg.1613 | -
Lysophospholipase L1 (2-acylglycerophosphoglycerol, n-C16:1) | 1-Acyl-sn-glycero-3-phosphoglycerol (n-C16:1) + Water → Glycerophosphoglycerol + proton + Hexadecenoate (n-C16:1) | cytosol | - | g.1356.peg.1613 or g.1356.peg.2579 | -
Lysophospholipase L1 (2-acylglycerophosphoglycerol, n-C18:0) | 1-Acyl-sn-glycero-3-phosphoglycerol (n-C18:0) + Water → Glycerophosphoglycerol + proton + octadecanoate (n-C18:0) | cytosol | - | g.1356.peg.1613 or g.1356.peg.2579 | -
Lysophospholipase L1 (2-acylglycerophosphoglycerol, n-C18:1) | 1-Acyl-sn-glycero-3-phosphoglycerol (n-C18:1) + Water → Glycerophosphoglycerol + proton + octadecenoate (n-C18:1) | cytosol | - | g.1356.peg.2579 or g.1356.peg.1613 | -
Lysophospholipase L2 (2-acylglycerophosphotidate, n-C12:0) | 2-dodecanoyl-sn-glycerol 3-phosphate + Water → laurate + Glycerol 3-phosphate + 2 proton | cytosol | 3.1.1.5 | g.1356.peg.2579 or g.1356.peg.1613 | -
Lysophospholipase L2 (2-acylglycerophosphotidate, n-C14:0) | 2-tetradecanoyl-sn-glycerol 3-phosphate + Water → Glycerol 3-phosphate + 2 proton + tetradecanoate (n-C14:0) | cytosol | 3.1.1.5 | g.1356.peg.1613 or g.1356.peg.2579 | -
Lysophospholipase L2 (2-acylglycerophosphotidate, n-C14:1) | 2-tetradec-7-enoyl-sn-glycerol 3-phosphate + Water → Glycerol 3-phosphate + 2 proton + tetradecenoate (n-C14:1) | cytosol | 3.1.1.5 | g.1356.peg.2579 or g.1356.peg.1613 | -
Lysophospholipase L2 (2-acylglycerophosphotidate, n-C16:0) | 2-hexadecanoyl-sn-glycerol 3-phosphate + Water → Glycerol 3-phosphate + 2 proton + Hexadecanoate (n-C16:0) | cytosol | 3.1.1.5 | g.1356.peg.1613 or g.1356.peg.2579 | -
Lysophospholipase L2 (2-acylglycerophosphotidate, n-C16:1) | 2-hexadec-9-enoyl-sn-glycerol 3-phosphate + Water → Glycerol 3-phosphate + 2 proton + Hexadecenoate (n-C16:1) | cytosol | - | g.1356.peg.1613 or g.1356.peg.2579 | -
Lysophospholipase L2 (2-acylglycerophosphotidate, n-C18:0) | 2-octadecanoyl-sn-glycerol 3-phosphate + Water → Glycerol 3-phosphate + 2 proton + octadecanoate (n-C18:0) | cytosol | 3.1.1.5 | g.1356.peg.1613 or g.1356.peg.2579 | -
Lysophospholipase L2 (2-acylglycerophosphotidate, n-C18:1) | 2-octadec-11-enoyl-sn-glycerol 3-phosphate + Water → Glycerol 3-phosphate + 2 proton + octadecenoate (n-C18:1) | cytosol | - | g.1356.peg.1613 or g.1356.peg.2579 | -
Lysophospholipase L2 (2-acylglycerophosphoethanolamine, n-C12:0) | 2-Acyl-sn-glycero-3-phosphoethanolamine (n-C12:0) + Water → laurate + sn-Glycero-3-phosphoethanolamine + proton | cytosol | - | g.1356.peg.1613 or g.1356.peg.2579 | -
Lysophospholipase L2 (2-acylglycerophosphoethanolamine, n-C14:0) | 2-Acyl-sn-glycero-3-phosphoethanolamine (n-C14:0) + Water → sn-Glycero-3-phosphoethanolamine + proton + tetradecanoate (n-C14:0) | cytosol | - | g.1356.peg.2579 or g.1356.peg.1613 | -
Lysophospholipase L2 (2-acylglycerophosphoethanolamine, n-C14:1) | 2-Acyl-sn-glycero-3-phosphoethanolamine (n-C14:1) + Water → sn-Glycero-3-phosphoethanolamine + proton + tetradecenoate (n-C14:1) | cytosol | - | g.1356.peg.1613 or g.1356.peg.2579 | -
Lysophospholipase L2 (2-acylglycerophosphoethanolamine, n-C16:0) | 2-Acyl-sn-glycero-3-phosphoethanolamine (n-C16:0) + Water → sn-Glycero-3-phosphoethanolamine + proton + Hexadecanoate (n-C16:0) | cytosol | 3.1.1.5 | g.1356.peg.2579 or g.1356.peg.1613 | -
Lysophospholipase L2 (2-acylglycerophosphoethanolamine, n-C16:1) | 2-Acyl-sn-glycero-3-phosphoethanolamine (n-C16:1) + Water → sn-Glycero-3-phosphoethanolamine + proton + Hexadecenoate (n-C16:1) | cytosol | - | g.1356.peg.1613 or g.1356.peg.2579 | -
Lysophospholipase L2 (2-acylglycerophosphoethanolamine, n-C18:0) | 2-Acyl-sn-glycero-3-phosphoethanolamine (n-C18:0) + Water → sn-Glycero-3-phosphoethanolamine + proton + octadecanoate (n-C18:0) | cytosol | 3.1.1.5 | g.1356.peg.2579 or g.1356.peg.1613 | -
Lysophospholipase L2 (2-acylglycerophosphoethanolamine, n-C18:1) | 2-Acyl-sn-glycero-3-phosphoethanolamine (n-C18:1) + Water → sn-Glycero-3-phosphoethanolamine + proton + octadecenoate (n-C18:1) | cytosol | - | g.1356.peg.1613 or g.1356.peg.2579 | -
Lysophospholipase L2 (2-acylglycerophosphoglycerol, n-C12:0) | 2-Acyl-sn-glycero-3-phosphoglycerol (n-C12:0) + Water → laurate + Glycerophosphoglycerol + proton | cytosol | - | g.1356.peg.1613 or g.1356.peg.2579 | -
Lysophospholipase L2 (2-acylglycerophosphoglycerol, n-C14:0) | 2-Acyl-sn-glycero-3-phosphoglycerol (n-C14:0) + Water → Glycerophosphoglycerol + proton + tetradecanoate (n-C14:0) | cytosol | - | g.1356.peg.1613 or g.1356.peg.2579 | -
Lysophospholipase L2 (2-acylglycerophosphoglycerol, n-C14:1) | 2-Acyl-sn-glycero-3-phosphoglycerol (n-C14:1) + Water → Glycerophosphoglycerol + proton + tetradecenoate (n-C14:1) | cytosol | - | g.1356.peg.2579 or g.1356.peg.1613 | -
Lysophospholipase L2 (2-acylglycerophosphoglycerol, n-C16:0) | 2-Acyl-sn-glycero-3-phosphoglycerol (n-C16:0) + Water → Glycerophosphoglycerol + proton + Hexadecanoate (n-C16:0) | cytosol | - | g.1356.peg.2579 or g.1356.peg.1613 | -
Lysophospholipase L2 (2-acylglycerophosphoglycerol, n-C16:1) | 2-Acyl-sn-glycero-3-phosphoglycerol (n-C16:1) + Water → Glycerophosphoglycerol + proton + Hexadecenoate (n-C16:1) | cytosol | - | g.1356.peg.2579 or g.1356.peg.1613 | -
Lysophospholipase L2 (2-acylglycerophosphoglycerol, n-C18:0) | 2-Acyl-sn-glycero-3-phosphoglycerol (n-C18:0) + Water → Glycerophosphoglycerol + proton + octadecanoate (n-C18:0) | cytosol | - | g.1356.peg.1613 or g.1356.peg.2579 | -
Lysophospholipase L2 (2-acylglycerophosphoglycerol, n-C18:1) | 2-Acyl-sn-glycero-3-phosphoglycerol (n-C18:1) + Water → Glycerophosphoglycerol + proton + octadecenoate (n-C18:1) | cytosol | - | g.1356.peg.1613 or g.1356.peg.2579 | -
Phosphoethanolamine Cytidyltransferase | CTP + O-phosphonatoethanaminium(1-) + proton → CDP-ethanolamine(1-) + Diphosphate | cytosol | 2.7.7.14 | g.1356.peg.396 | -

Subsystem: Glycerophospholipid metabolism